One subsystem of YL44 (AGStecher/OMM12-Resource), a genome-scale metabolic model of Akkermansia muciniphila: 3 reactions and 3 genes.

1. N-Acetyl-D-glucosamine-6-phosphate amidohydrolase, EC 3.5.1.25, 3.5.1.80
   H2O + N-Acetyl-D-glucosamine 6-phosphate → Acetate + D-Glucosamine phosphate  (cytosol)
   Genes: QQR33100_1

2. N-Acetyl-D-galactosamine 6-phosphate amidohydrolase, EC 3.5.1.25, 3.5.1.80
   H2O + N-Acetyl-D-galactosamine 6-phosphate ⇌ Acetate + D-Galactosamine 6-phosphate  (cytosol)
   Genes: QQR33100_1

3. ATP:D-tagatose-6-phosphate 1-phosphotransferase, EC 2.7.1.11
   ATP + D-Tagatose 6-phosphate → H+ + ADP + D-Tagatose 1,6-biphosphate  (cytosol)
   Genes: QQR32362_1 or QQR33568_1

Genes: QQR33100_1, QQR32362_1, QQR33568_1

Subsystem: N-acetyl-D-galactosamine degradation